KBase model GCF_001442535.1, a genome-scale metabolic model of Lysobacter antibioticus: subsystems with one or two reactions
The model file names no subsystems; reactions are grouped by the subsystem or pathway that their identifiers have in BiGG, VMH, KEGG or MetaCyc, so a group may be only a fragment of its pathway.

1. Isochorismate pyruvate-hydrolase, EC 3.3.2.1
   H2O + Isochorismate => Pyruvate + 2,3-Dihydroxy-2,3-dihydrobenzoate  (cytosol)
   Genes: GLA29479_RS23320 and GLA29479_RS21070 and GLA29479_RS10875
Subsystem: Biosynthesis of siderophore group nonribosomal peptides

1. Sulfate adenyltransferase
   H2O + ATP + GTP + Sulfate <=> Phosphate + PPi + GDP + H+ + APS  (cytosol)
   Genes: GLA29479_RS02905 and GLA29479_RS02910
2. O3-acetyl-L-serine:thiosulfate 2-amino-2-carboxyethyltransferase (reducing, L-cysteine-forming), EC 2.5.1.47, 2.5.1.49
   H2S2O3 + O-Acetyl-L-serine + trdrd => Acetate + H+ + Sulfite + L-Cysteine + trdox  (cytosol)
   Genes: GLA29479_RS02940 and GLA29479_RS08475
Subsystem: Cysteine Metabolism

1. sn-glycerol 3-phosphate:ubiquinone-8 oxidoreductase, EC 1.1.5.3, 1.1.99.5
   Glycerol-3-phosphate + Ubiquinone-8 => Glycerone-phosphate + Ubiquinol-8  (cytosol)
   Genes: GLA29479_RS15360
2. anaerobic glycerol-3-phosphate dehydrogenase, EC 1.1.5.3, 1.1.99.5
   Glycerol-3-phosphate + 2-Demethylmenaquinone 8 => Glycerone-phosphate + 2-Demethylmenaquinol 8  (cytosol)
   Genes: GLA29479_RS15360
Subsystem: glycerol-3-phosphate to cytochrome bo oxidase electron transfer

1. D-arabinose-5-phosphate aldose-ketose-isomerase, EC 5.3.1.13
   D-Arabinose5-phosphate <=> D-Ribulose5-phosphate  (cytosol)
   Genes: GLA29479_RS03045
Subsystem: superpathway of (Kdo)2-lipid A biosynthesis

1. diphosphate phosphohydrolase, EC 3.6.1.1
   H2O + PPi => 2 Phosphate + H+  (cytosol)
   Genes: GLA29479_RS15255
Subsystem: (aminomethyl)phosphonate degradation

1. L-Serine hydro-lyase (adding homocysteine), EC 4.2.1.22
   L-Serine + Homocysteine <=> H2O + Cystathionine  (cytosol)
   Genes: GLA29479_RS09205
Subsystem: Methionine Metabolism

1. 1-hydroxy-2-naphthoate,NADH:oxygen oxidoreductase (2-hydroxylating, decarboxylating), EC 1.14.13.1, 1.14.13.135
   NADH + O2 + 2 H+ + 1-Hydroxy-2-naphthoate => H2O + NAD + CO2 + 1,2-Naphthalenediol  (cytosol)
   Genes: GLA29479_RS10490
Subsystem: Polycyclic aromatic hydrocarbon degradation

1. Spermidine acetyltransferase, EC 2.3.1.57
   Acetyl-CoA + Spermidine => CoA + H+ + N1-Acetylspermidine  (cytosol)
   Genes: GLA29479_RS04005
Subsystem: spermine and spermidine degradation I

1. 1D-myo-Inositol 1-phosphate phosphohydrolase, EC 3.1.3.25
   H2O + Inositol 1-phosphate => Phosphate + L-Inositol  (cytosol)
   Genes: GLA29479_RS14180
2. 1D-myo-Inositol 4-phosphate phosphohydrolase, EC 3.1.3.25
   H2O + Inositol 4-phosphate => Phosphate + L-Inositol  (cytosol)
   Genes: GLA29479_RS14180
Subsystem: Inositol phosphate metabolism

1. dihydroorotic acid (menaquinone-8), EC 1.3.3.1
   S-Dihydroorotate + Menaquinone 8 => Orotate + Menaquinol 8  (cytosol)
   Genes: GLA29479_RS20495
Subsystem: Purine and Pyrimidine Biosynthesis

1. (R)-3-((R)-3-Hydroxybutanoyloxy)-butanoate hydroxybutanoylhydrolase, EC 3.1.1.22
   H2O + (R)-3-((R)-3-Hydroxybutanoyloxy)butanoate <=> H+ + 2 (R)-3-Hydroxybutanoate  (cytosol)
   Genes: GLA29479_RS01110
2. Acetoacetate:CoA ligase (AMP-forming), EC 6.2.1.16
   ATP + CoA + Acetoacetate => PPi + AMP + H+ + Acetoacetyl-CoA  (cytosol)
   Genes: GLA29479_RS07520 and GLA29479_RS12575 and GLA29479_RS08085 and GLA29479_RS14285 and GLA29479_RS07565 and GLA29479_RS13060 and GLA29479_RS07530
Subsystem: Butanoate metabolism

1. (5-Glutamyl)-peptide:amino-acid 5-glutamyltransferase, EC 2.3.2.2
   L-Glutamate + L-3-Cyanoalanine <=> H2O + gamma-Glutamyl-beta-cyanoalanine  (cytosol)
   Genes: GLA29479_RS02220
Subsystem: Cyanoamino acid metabolism

1. glycerol transport in/out via diffusion reversible
   Glycerol [cytosol] <=> Glycerol [extracellular space]
   Genes: GLA29479_RS15365
Subsystem: glycerol degradation I

1. trans-hexaprenyltranstransferase, EC 2.5.1.-, 2.5.1.30
   Isopentenyldiphosphate + all-trans-Hexaprenyl diphosphate => PPi + H+ + all-trans-Heptaprenyl diphosphate  (cytosol)
   Genes: GLA29479_RS02675
Subsystem: Teichoic acid biosynthesis

1. acyl-CoA:sn-glycerol-3-phosphate 1-O-acyltransferase, EC 2.3.1.15
   Glycerol-3-phosphate + strcoa => CoA + 1-octadecanoyl-sn-glycerol 3-phosphate  (cytosol)
   Genes: GLA29479_RS05460 or GLA29479_RS09550
Subsystem: superpathway of phospholipid biosynthesis I (bacteria)

1. Sedoheptulose 1,7-bisphosphate D-glyceraldehyde-3-phosphate-lyase, EC 4.1.2.-, 4.1.2.13
   Sedoheptulose 1,7-bisphosphate <=> Glycerone-phosphate + D-Erythrose4-phosphate  (cytosol)
   Genes: GLA29479_RS08490
2. D-Fructose 6-phosphate:D-glyceraldehyde-3-phosphate glycolaldehyde transferase, EC 2.2.1.1
   D-fructose-6-phosphate + Glyceraldehyde3-phosphate <=> D-Xylulose5-phosphate + D-Erythrose4-phosphate  (cytosol)
   Genes: GLA29479_RS21270
Subsystem: Carbon fixation in photosynthetic organisms

1. Undecaprenyl-diphospho-N-acetylmuramoyl-(N-acetylglucosamine)-, EC 6.3.1.2
   ATP + NH3 + Undecaprenyl-diphospho-N-acetylmuramoyl-(N-acetylglucosamine)-L-alanyl-D-glutamyl-L-lysyl-D-alanyl-D-alanine => ADP + Phosphate + H+ + Undecaprenyl-diphospho-N-acetylmuramoyl-(N-acetylglucosamine)-L-alanyl-D-glutaminyl-L-lysyl-D-alanyl-D-alanine  (cytosol)
   Genes: GLA29479_RS02320
Subsystem: Peptidoglycan Metabolism

1. Acylamide aminohydrolase, EC 3.5.1.4
   H2O + Benzamide => NH3 + Benzoate  (cytosol)
   Genes: GLA29479_RS11935 and GLA29479_RS12450
2. 4-Nitrophenyl phosphate phosphohydrolase, EC 3.1.3.1, 3.1.3.2, 3.1.3.41
   H2O + 4-Nitrophenyl phosphate => Phosphate + PNP  (cytosol)
   Genes: GLA29479_RS22950 and GLA29479_RS03960 and GLA29479_RS11150 and GLA29479_RS10820 and GLA29479_RS15240
Subsystem: Aminobenzoate degradation

1. UTP:alpha-D-glucose-1-phosphate uridylyltransferase, EC 2.7.7.9
   UTP + Glucose-1-phosphate <=> PPi + UDP-glucose  (cytosol)
   Genes: GLA29479_RS12390
2. 2,5-dioxopentanoate:NADP+ 5-oxidoreductase, EC 1.2.1.26, 1.2.1.3
   H2O + NADP + 2,5-Dioxopentanoate => NADPH + 2-Oxoglutarate + 2 H+  (cytosol)
   Genes: GLA29479_RS13020
Subsystem: Pentose and glucuronate interconversions

1. Superoxide:superoxide oxidoreductase, EC 1.15.1.1
   2 H+ + 2 O2- => O2 + H2O2  (cytosol)
   Genes: GLA29479_RS02340 or (GLA29479_RS16955 and GLA29479_RS11445)
Subsystem: superoxide radicals degradation

1. GTP 7,8-8,9-dihydrolase, EC 3.5.4.16
   H2O + GTP => Formate + H+ + 7,8-Dihydroneopterin 3'-triphosphate  (cytosol)
   Genes: GLA29479_RS05635 or GLA29479_RS21395
2. 1,4-dihydroxy-2-naphthoate octaprenyltransferase, EC 2.5.1.74
   1-4-Dihydroxy-2-naphthoate + Farnesylfarnesylgeraniol => CO2 + PPi + 2-Demethylmenaquinol 8  (cytosol)
Subsystem: superpathway of chorismate metabolism

1. Choline sulfate sulfohydrolase, EC 3.1.6.6
   H2O + Choline sulfate => Sulfate + H+ + Choline  (cytosol)
   Genes: GLA29479_RS00850 and GLA29479_RS13545 and GLA29479_RS16975
Subsystem: choline-O-sulfate degradation

1. 5-carboxymethyl-2-hydroxymuconic-semialdehyde:NAD+ oxidoreductase, EC 1.1.1.312, 1.2.1.45, 1.2.1.60
   H2O + NAD + 5-Carboxymethyl-2-hydroxymuconic semialdehyde => NADH + 2 H+ + 5-Carboxymethyl-2-hydroxymuconate  (cytosol)
   Genes: GLA29479_RS04820
Subsystem: Tyrosine metabolism

1. fumarate reductase, EC 1.3.99.1
   Fumarate + Menaquinol 8 <=> Succinate + Menaquinone 8  (cytosol)
   Genes: GLA29479_RS07210 or (GLA29479_RS07220 and GLA29479_RS07215) or (GLA29479_RS07210 and GLA29479_RS07205)
2. fumarate reductase, EC 1.3.99.1
   Fumarate + 2-Demethylmenaquinol 8 <=> Succinate + 2-Demethylmenaquinone 8  (cytosol)
   Genes: GLA29479_RS07210 or (GLA29479_RS07220 and GLA29479_RS07215) or (GLA29479_RS07210 and GLA29479_RS07205)
Subsystem: Citric Acid Cycle

1. salicylate,NADH:oxygen oxidoreductase (1-hydroxylating, decarboxylating), EC 1.14.13.1
   NADH + O2 + 2 H+ + SALC => H2O + NAD + CO2 + Catechol  (cytosol)
   Genes: GLA29479_RS10490
Subsystem: Dioxin degradation

1. NADH dehydrogenase (ubiquinone-8 & 3.5 protons), EC 1.6.5.3
   NADH [cytosol] + 4.5 H+ [cytosol] + Ubiquinone-8 [cytosol] <=> NAD [cytosol] + 3.5 H+ [extracellular space] + Ubiquinol-8 [cytosol]
   Genes: GLA29479_RS00905 and GLA29479_RS00895 and GLA29479_RS00910 and GLA29479_RS00945 and GLA29479_RS00900 and GLA29479_RS00930 and GLA29479_RS00950 and GLA29479_RS00940 and GLA29479_RS00920 and GLA29479_RS00890 and GLA29479_RS00935 and GLA29479_RS00885 and GLA29479_RS00915 and GLA29479_RS00925
Subsystem: Oxidoreduction of electron transfer metabolites

1. Farnesyl diphosphate:Isopentenyl diphosphate farnesyl cistransferase, EC 2.5.1.-
   Isopentenyldiphosphate + Farnesyldiphosphate => PPi + H+ + trans,trans,cis-Geranylgeranyl diphosphate  (cytosol)
   Genes: GLA29479_RS20015
Subsystem: rubber biosynthesis

1. heptosyltransferase I (LPS core synthesis), EC 2.4.-.-
   3 H+ + kdo2-lipid a + ADP-L-glycero-D-manno-heptose => ADP + heptosyl-kdo2-lipidA  (cytosol)
2. heptosyltransferase II (LPS core synthesis), EC 2.-.-.-
   ADP-L-glycero-D-manno-heptose + heptosyl-kdo2-lipidA <=> ADP + heptosyl-heptosyl-kdo2-lipidA  (cytosol)
   Genes: GLA29479_RS21615
Subsystem: Lipid A-core biosynthesis (E. coli K-12)

1. D-Amino acid dehydrogenase, EC 1.4.99.1
   H2O + FAD + H+ + D-Alanine <=> NH3 + Pyruvate + FADH2  (cytosol)
   Genes: GLA29479_RS03860
Subsystem: Alanine and Aspartate Metabolism

1. rxn11040, EC 1.1.1.343, 1.1.1.44
   NAD + 6-Phospho-D-gluconate <=> NADH + CO2 + D-Ribulose5-phosphate  (cytosol)
   Genes: GLA29479_RS13765
Subsystem: heterolactic fermentation

1. F(1)-ATPase, EC 3.6.3.14, 7.1.2.2
   ADP [cytosol] + Phosphate [cytosol] + 4 H+ [extracellular space] <=> H2O [cytosol] + ATP [cytosol] + 3 H+ [cytosol]
   Genes: GLA29479_RS10240 and GLA29479_RS10255 and GLA29479_RS10250 and GLA29479_RS10245 and GLA29479_RS10260
Subsystem: ATP biosynthesis

1. S-adenosyl-L-methionine:uroporphyrinogen-III C-methyltransferase, EC 2.1.1.107
   S-Adenosyl-L-methionine + UroporphyrinogenIII <=> S-Adenosyl-homocysteine + H+ + Precorrin 1  (cytosol)
   Genes: GLA29479_RS07895 and GLA29479_RS07835 and GLA29479_RS02935
2. S-adenosyl-L-methionine:precorrin-1 C-methyltransferase, EC 2.1.1.107
   S-Adenosyl-L-methionine + Precorrin 1 <=> S-Adenosyl-homocysteine + Precorrin 2  (cytosol)
   Genes: GLA29479_RS07895 and GLA29479_RS07835 and GLA29479_RS02935
Subsystem: adenosylcobalamin biosynthesis II (aerobic)

1. alanine racemase, EC 5.1.1.1
   L-Alanine <=> D-Alanine  (cytosol)
   Genes: GLA29479_RS04685
2. D-AlanineD-Alanine ligase (ADP-forming), EC 6.3.2.4
   ATP + 2 D-Alanine => ADP + Phosphate + H+ + Ala-Ala  (cytosol)
Subsystem: D-Alanine metabolism

1. dihydronicotinamide adenine dinucleotide-coenzyme Q reductase, EC 1.6.5.2, 1.6.5.3, 1.6.5.9
   NADH + H+ + Ubiquinone-8 => NAD + Ubiquinol-8  (cytosol)
   Genes: GLA29479_RS18235
2. fumarate reductase complex (i.e. FRD, involved in anaerobic respiration, repressed in aerobic respiration), EC 1.3.5.1, 1.3.99.1
   Succinate + Ubiquinone-8 <=> Fumarate + Ubiquinol-8  (cytosol)
   Genes: GLA29479_RS07210 or (GLA29479_RS07220 and GLA29479_RS07215) or (GLA29479_RS07210 and GLA29479_RS07205)
Subsystem: aerobic respiration I (cytochrome c)

1. geranylgeranyl-diphosphate:isopentenyl-diphosphate transtransferase, EC 2.5.1.81
   Isopentenyldiphosphate + Geranylgeranyl diphosphate => PPi + H+ + pendp  (cytosol)
   Genes: GLA29479_RS02675
Subsystem: ophiobolin F biosynthesis

1. PPTT, EC 2.5.1.-, 2.5.1.33
   Isopentenyldiphosphate + pendp => PPi + H+ + all-trans-Hexaprenyl diphosphate  (cytosol)
   Genes: GLA29479_RS02675
Subsystem: Quinone Biosynthesis

1. acyl-coenzyme A ligase, EC 6.2.1.3
   ATP + CoA + ocdca => PPi + AMP + H+ + strcoa  (cytosol)
   Genes: GLA29479_RS07520 and GLA29479_RS12575 and GLA29479_RS08085 and GLA29479_RS14285 and GLA29479_RS07565 and GLA29479_RS13060 and GLA29479_RS07530
2. acyl-coenzyme A ligase, EC 6.2.1.3
   ATP + CoA + Myristic acid => PPi + AMP + H+ + Myristoyl-CoA  (cytosol)
   Genes: GLA29479_RS07520 and GLA29479_RS12575 and GLA29479_RS08085 and GLA29479_RS14285 and GLA29479_RS07565 and GLA29479_RS13060 and GLA29479_RS07530
Subsystem: long-chain fatty acid activation

1. O-Succinyl-L-homoserine succinate-lyase (adding cysteine), EC 2.5.1.48
   Succinate + H+ + Cystathionine <=> L-Cysteine + O-Succinyl-L-homoserine  (cytosol)
   Genes: GLA29479_RS19185
Subsystem: Methionine and cysteine metabolism

1. isobutyryl-CoA dehydrogenase, EC 1.3.8.-
   FADH2 + Methacrylyl-CoA => FAD + H+ + Isobutyryl-CoA  (cytosol)
   Genes: GLA29479_RS10605
Subsystem: L-valine degradation I

1. 3-Hydroxy-2-methylpropanoate:NAD+ oxidoreductase, EC 1.1.1.31
   NAD + 3-Hydroxyisobutyrate <=> NADH + H+ + 3-Oxo-2-methylpropanoate  (cytosol)
   Genes: GLA29479_RS10620 or (GLA29479_RS16235 and GLA29479_RS12365 and GLA29479_RS21665)
Subsystem: Valine, leucine, and isoleucine metabolism

1. Succinate:(acceptor) oxidoreductase, EC 1.3.99.1
   Fumarate + FADH2 => FAD + Succinate + H+  (cytosol)
   Genes: GLA29479_RS07220 or GLA29479_RS07215 or (GLA29479_RS07210 and GLA29479_RS07205)
Subsystem: Carbon fixation pathways in prokaryotes

1. 2-Oxoglutarate dehydrogenase complex, EC 1.2.1.M9, 1.2.4.2, 1.8.1.4
   NAD + CoA + 2-Oxoglutarate <=> NADH + CO2 + Succinyl-CoA  (cytosol)
   Genes: GLA29479_RS05060 or GLA29479_RS05070 or GLA29479_RS05065
Subsystem: superpathway of cytosolic glycolysis (plants), pyruvate dehydrogenase and TCA cycle

1. AMID5, EC 3.5.1.4
   H2O + Acrylamide => NH3 + Acrylate  (cytosol)
   Genes: GLA29479_RS11935 and GLA29479_RS12450
Subsystem: Styrene degradation

1. adenylate kinase (Inorganic triphosphate)
   AMP + Triphosphate <=> ADP + PPi  (cytosol)
   Genes: GLA29479_RS15190
Subsystem: Nucleotide Metabolism

1. (S)-dihydroorotate:quinone oxidoreductase, EC 1.3.3.1, 1.3.5.2
   S-Dihydroorotate + Ubiquinone-8 => Orotate + Ubiquinol-8  (cytosol)
   Genes: GLA29479_RS20495
Subsystem: superpathway of histidine, purine, and pyrimidine biosynthesis

1. Ferredoxin:NADP+ oxidoreductase, EC 1.18.1.2
   NADP + H+ + Reducedferredoxin <=> NADPH + Oxidizedferredoxin  (cytosol)
   Genes: GLA29479_RS07345
Subsystem: Respiration

1. ATP:Sedoheptulose 7-phosphate 1-phosphotransferase, EC 2.7.1.11
   ATP + Sedoheptulose7-phosphate <=> ADP + H+ + Sedoheptulose 1,7-bisphosphate  (cytosol)
   Genes: GLA29479_RS15195
Subsystem: sedoheptulose bisphosphate bypass

1. S-adenosyl-L-methionine:(E)-prop-1-ene-1,2,3-tricarboxylate 2'-O-methyltransferase, EC 2.1.1.144
   S-Adenosyl-L-methionine + trans-Aconitate <=> S-Adenosyl-homocysteine + (E)-3-(Methoxycarbonyl)pent-2-enedioate  (cytosol)
   Genes: GLA29479_RS16885
Subsystem: Alternate Carbon

1. glycinamide ribonucleotide transformylase, EC 2.1.2.-
   ATP + Formate + GAR => ADP + Phosphate + H+ + N-Formyl-GAR  (cytosol)
   Genes: GLA29479_RS17255
Subsystem: superpathway of purine nucleotides de novo biosynthesis II

1. 4-Carboxymethylbut-3-en-4-olide enol-lactonohydrolase, EC 3.1.1.24
   H2O + 3-oxoadipate-enol-lactone => H+ + 3-Oxoadipate  (cytosol)
   Genes: GLA29479_RS12645
Subsystem: Benzoate degradation

1. D-glucose-6-phosphate:NADP+ 1-oxidoreductase, EC 1.1.1.363, 1.1.1.49
   NADP + D-glucose-6-phosphate <=> NADPH + H+ + 6-phospho-D-glucono-1-5-lactone  (cytosol)
   Genes: GLA29479_RS05245 and GLA29479_RS02125
Subsystem: pentose phosphate pathway (oxidative branch) I

1. Propanoate:CoA ligase (AMP-forming), EC 6.2.1.1, 6.2.1.17
   ATP + CoA + Propionate <=> PPi + AMP + H+ + Propionyl-CoA  (cytosol)
   Genes: GLA29479_RS14805
Subsystem: beta-alanine biosynthesis II

1. fatty-acid--CoA ligase (octadecenoate)
   ATP + CoA + octadecenoate => PPi + AMP + Octadecenoyl-CoA  (cytosol)
   Genes: GLA29479_RS07520 and GLA29479_RS12575 and GLA29479_RS08085 and GLA29479_RS14285 and GLA29479_RS07565 and GLA29479_RS13060 and GLA29479_RS07530
Subsystem: Fatty acid activation

1. calcium transport in/out via proton antiporter, EC 2.A.19.-.-
   Ca2+ [extracellular space] + H+ [cytosol] => Ca2+ [cytosol] + H+ [extracellular space]
Subsystem: Transport, extracellular

1. Fatty acid biosynthesis (n-C18:0)
   16 NADPH + 15 H+ + Acetoacetyl-ACP + 7 Malonyl-acyl-carrierprotein- => 8 H2O + 16 NADP + 7 CO2 + 7 ACP + Octadecanoyl-ACP  (cytosol)
Subsystem: Fatty acid synthesis

1. b-ketoacyl synthetase (n-C14:0)
   12 NADPH + Acetyl-CoA + 17 H+ + 6 Malonyl-CoA => 5 H2O + 12 NADP + 7 CoA + 6 CO2 + Myristic acid  (cytosol)
Subsystem: Lipids

1. diaminopimelate dehydrogenase
   NADPH + NH3 + 2 H+ + tetrahydrodipicolinate => NADP + meso-2,6-Diaminopimelate  (cytosol)
Subsystem: Threonine and Lysine Metabolism

1. L-Aspartate-4-semialdehyde hydro-lyase (adding pyruvate and cyclizing), EC 4.2.1.52
   Pyruvate + L-Aspartate4-semialdehyde => 2 H2O + H+ + Dihydrodipicolinate  (cytosol)
Subsystem: L-lysine biosynthesis I